AGORA2 Streptococcus agalactiae GB00241: Purine catabolism
Organism: Streptococcus agalactiae GB00241
14 reactions and 17 genes.

reaction | equation | compartment | EC | gene rule | PMID
5aizc decarboxylase | 5-amino-1-(5-phospho-D-ribosyl)imidazole-4-carboxylate + proton => 5-amino-1-(5-phospho-D-ribosyl)imidazole + Carbon dioxide | cytosol | 4.1.1.21 | (SAG0319_RS111865 and SAG0319_RS111860) or SAG0319_RS111860 or SAG0319_RS111865 | -
5-Hydroxyisourate amidohydrolase | 5-Hydroxyisourate + Water <=> 5-Hydroxy-2-oxo-4-ureido-2,5-dihydro-1H-imidazole-5-carboxylate + proton | cytosol | - | QOR44_RS05240 or SAG0319_RS120045 | -
Adenosine Deaminase | Adenosine + Water + proton => Inosine + Ammonium | cytosol | 3.5.4.4 | WP_000189639.1 or SAG0319_RS118620 | -
Purine-Nucleoside Phosphorylase (Inosine) | Inosine + hydrogenphosphate <=> Hypoxanthine + alpha-D-Ribose 1-phosphate | cytosol | 2.4.2.1, 2.4.2.15 | (SAG0319_RS119380 or SAG0319_RS119370) or (WP_001866071.1 or WP_000173387.1 or deoD) | -
Purine-Nucleoside Phosphorylase (Deoxyinosine) | Deoxyinosine + hydrogenphosphate <=> 2-Deoxy-D-ribose 1-phosphate + Hypoxanthine | cytosol | 2.4.2.1, 2.4.2.4 | (SAG0319_RS119370 or SAG0319_RS119380) or (WP_001866071.1 or deoD or WP_000173387.1) | -
Purine-Nucleoside Phosphorylase (Deoxyadenosine) | 2-deoxyadenosine + hydrogenphosphate <=> 2-Deoxy-D-ribose 1-phosphate + Adenine | cytosol | 2.4.2.1 | (SAG0319_RS119370 or SAG0319_RS119380) or (deoD or WP_000173387.1 or WP_001866071.1) | -
Purine-Nucleoside Phosphorylase (Deoxyguanosine) | Deoxyguanosine + hydrogenphosphate <=> 2-Deoxy-D-ribose 1-phosphate + Guanine | cytosol | 2.4.2.1, 2.4.2.4 | (SAG0319_RS119370 or SAG0319_RS119380) or (WP_000173387.1 or deoD or WP_001866071.1) | -
Guanine Deaminase | Guanine + Water + proton => Ammonium + Xanthine | cytosol | 3.5.4.3 | WP_000189639.1 or SAG0319_RS118620 | -
Xanthine hydrolysis | Water + Xanthine <=> 5-Ureido-4-imidazole carboxylate + proton | cytosol | - | SAG0319_RS116065 | -
xanthine phosphoribosyltransferase | 5-Phospho-alpha-D-ribose 1-diphosphate + Xanthine => Diphosphate + Xanthosine 5-phosphate | cytosol | 2.4.2.22, 2.4.2.8 | (hpt or SAG0319_RS118925) or (SAG0319_RS119860 or QOR44_RS05425) | -
Purine-Nucleoside Phosphorylase (Guanosine) | Guanosine + hydrogenphosphate <=> Guanine + alpha-D-Ribose 1-phosphate | cytosol | 2.4.2.1, 2.4.2.15 | (SAG0319_RS119370 or SAG0319_RS119380) or (WP_000173387.1 or deoD or WP_001866071.1) | -
Purine nucleoside:orthophosphate ribosyltransferase | Nebularine + hydrogenphosphate <=> Purine + alpha-D-Ribose 1-phosphate | cytosol | - | WP_001866071.1 or deoD or WP_000173387.1 | -
N-Formiminoglycine hydroxylase | N-Formimidoylglycine <=> 4-Imidazolone + Water + proton | cytosol | - | SAG0319_RS116065 | -
5-Nucleotidase (IMP) | Water + IMP => Inosine + hydrogenphosphate | cytosol | 3.1.3.5, 3.1.3.99 | SAG0319_RS117340 | -